Pentose and glucuronate interconversions in Homo sapiens
Subsystem of ecModel_batch (SysBioChalmers/EnzymeConstrained_humanModels), a genome-scale metabolic model of Homo sapiens. It holds 21 reactions and 10 genes.

1. (arm) (arm_HMR_8341)
   H+ + L-arabinose + NADPH → pmet_HMR_8341  (cytosol)
   Genes: AKR7A2 or AKR1B1 or AKR1A1

2. (No1) (HMR_8341No1)
   pmet_HMR_8341 [cytosol] + 1.5518e-06 prot_O43488 [extracellular] → L-arabitol [cytosol] + NADP+ [cytosol]
   Genes: AKR7A2

3. (reversible) (HMR_8342_REV)
   L-arabitol + NAD+ → H+ + L-xylulose + NADH  (cytosol)

4. HMR_8342
   H+ + L-xylulose + NADH → L-arabitol + NAD+  (cytosol)

5. (No1) (HMR_4590No1)
   H+ [cytosol] + L-xylulose [cytosol] + NADPH [cytosol] + 0.00018519 prot_Q7Z4W1 [extracellular] → NADP+ [cytosol] + xylitol [cytosol]
   Genes: DCXR

6. (arm) (arm_HMR_4591)
   NAD+ + xylitol → pmet_HMR_4591  (cytosol)
   Genes: PECR or MECR

7. (No1) (HMR_4591No1)
   pmet_HMR_4591 [cytosol] + 8.7627e-05 prot_Q9BY49 [extracellular] → H+ [cytosol] + L-xylulose [cytosol] + NADH [cytosol]
   Genes: PECR

8. (No2) (HMR_4591No2)
   pmet_HMR_4591 [cytosol] + 7.8006e-07 prot_Q9BV79 [extracellular] → H+ [cytosol] + L-xylulose [cytosol] + NADH [cytosol]
   Genes: MECR

9. (No1) (HMR_4593No1)
   NAD+ [cytosol] + xylitol [cytosol] + 0.00010288 prot_Q00796 [extracellular] → D-xylulose [cytosol] + H+ [cytosol] + NADH [cytosol]
   Genes: SORD

10. (reversible) (No1) (HMR_4595_REVNo1)
   ATP [cytosol] + D-xylulose [cytosol] + 7.9365e-06 prot_O75191 [extracellular] → ADP [cytosol] + D-xylulose-5-phosphate [cytosol] + H+ [cytosol]
   Genes: XYLB

11. (No1) (HMR_4595No1)
   ADP [cytosol] + D-xylulose-5-phosphate [cytosol] + H+ [cytosol] + 7.9365e-06 prot_O75191 [extracellular] → ATP [cytosol] + D-xylulose [cytosol]
   Genes: XYLB

12. (reversible) (No1) (HMR_4592_REVNo1)
   NADP+ [cytosol] + xylitol [cytosol] + 1.9425e-06 prot_P15121 [extracellular] → D-xylose [cytosol] + H+ [cytosol] + NADPH [cytosol]
   Genes: AKR1B1

13. (No1) (HMR_4592No1)
   D-xylose [cytosol] + H+ [cytosol] + NADPH [cytosol] + 0.0001634 prot_P15121 [extracellular] → NADP+ [cytosol] + xylitol [cytosol]
   Genes: AKR1B1

14. (No2) (HMR_8341No2)
   1.9425e-06 prot_P15121 [extracellular] + pmet_HMR_8341 [cytosol] → L-arabitol [cytosol] + NADP+ [cytosol]
   Genes: AKR1B1

15. (No3) (HMR_8341No3)
   4.2735e-05 prot_P14550 [extracellular] + pmet_HMR_8341 [cytosol] → L-arabitol [cytosol] + NADP+ [cytosol]
   Genes: AKR1A1

16. (No1) (HMR_8727No1)
   H2O [cytosol] + UDP-glucuronate [cytosol] + 5.0875e-08 prot_Q9Y673 [extracellular] → D-glucuronate 1-phosphate [cytosol] + 2 H+ [cytosol] + UMP [cytosol]
   Genes: ALG5

17. (No1) (HMR_8729No1)
   H2O [cytosol] + UDP-glucuronate [cytosol] + 0.00016437 prot_Q8NBZ7 [extracellular] → glucuronate [cytosol] + H+ [cytosol] + UDP [cytosol]
   Genes: UXS1

18. (No1) (HMR_6537No1)
   glucuronate [cytosol] + H+ [cytosol] + NADPH [cytosol] + 4.2735e-05 prot_P14550 [extracellular] → L-gulonate [cytosol] + NADP+ [cytosol]
   Genes: AKR1A1

19. (reversible) (No1) (HMR_6537_REVNo1)
   L-gulonate [cytosol] + NADP+ [cytosol] + 2.0839e-07 prot_P14550 [extracellular] → glucuronate [cytosol] + H+ [cytosol] + NADPH [cytosol]
   Genes: AKR1A1

20. (No1) (HMR_8344No1)
   glucuronate [endoplasmic reticulum] + H+ [endoplasmic reticulum] + NADPH [endoplasmic reticulum] + 4.2735e-05 prot_P14550 [extracellular] → L-gulonate [endoplasmic reticulum] + NADP+ [endoplasmic reticulum]
   Genes: AKR1A1

21. (reversible) (No1) (HMR_8344_REVNo1)
   L-gulonate [endoplasmic reticulum] + NADP+ [endoplasmic reticulum] + 2.0839e-07 prot_P14550 [extracellular] → glucuronate [endoplasmic reticulum] + H+ [endoplasmic reticulum] + NADPH [endoplasmic reticulum]
   Genes: AKR1A1

Genes: DCXR, PECR, MECR, AKR1B1, SORD, XYLB, AKR7A2, AKR1A1, ALG5, UXS1